Amino sugar and nucleotide sugar metabolism in Bacillus subtilis subsp. natto (strain BEST195)
Subsystem of Path2Models BMID000000142630, a genome-scale metabolic model of Bacillus subtilis subsp. natto (strain BEST195). It holds 39 reactions and 44 genes.
The model assigns no subsystems; reactions are grouped by the KEGG pathway of their KEGG reaction, so a group may be only a fragment of its pathway. Arrows are two-way because the pipeline did not curate directions.

1. UDP-glucose 4-epimerase (MNXR55998_i), EC 5.1.3.2
   UDP-D-glucose(2-) <=> UDP-alpha-D-galactose  (intracellular)
   Genes: BSNT_05948
   KEGG R00291

2. UDP-glucose:alpha-D-galactose-1-phosphate uridylyltransferase (MNXR56013_i), EC 2.7.7.12
   alpha-D-galactose 1-phosphate(2-) + UDP-D-glucose(2-) <=> alpha-D-glucose 1-phosphate(2-) + UDP-alpha-D-galactose  (intracellular)
   Genes: BSNT_05842
   KEGG R00955

3. alpha-D-Glucose 1-phosphate 1,6-phosphomutase (MNXR34277_i), EC 5.4.2.10, 5.4.2.2, 5.4.2.5, 5.4.2.6, 5.4.2.8
   alpha-D-glucose 6-phosphate(2-) <=> alpha-D-glucose 1-phosphate(2-)  (intracellular)
   Genes: BSNT_01603
   KEGG R00959

4. UTP:alpha-D-glucose-1-phosphate uridylyltransferase (MNXR37123_i), EC 2.7.7.9
   H(+) + diphosphate(3-) + UDP-D-glucose(2-) <=> H(+) + UTP (3-) + alpha-D-glucose 1-phosphate(2-)  (intracellular)
   Genes: BSNT_03010 or BSNT_04489 or BSNT_05440
   KEGG R00289

5. CTP:alpha-D-glucose-1-phosphate cytidylyltransferase (MNXR33817_i), EC 2.7.7.33
   H(+) + diphosphate(3-) + CDP-D-glucose(2-) <=> H(+) + CTP(3-) + alpha-D-glucose 1-phosphate(2-)  (intracellular)
   Genes: BSNT_01243
   KEGG R00956

6. ATP:alpha-D-glucose-1-phosphate adenylyltransferase (MNXR33815_i), EC 2.7.7.27
   H(+) + ATP + alpha-D-glucose 1-phosphate(2-) <=> diphosphate(3-) + ADP-D-glucose  (intracellular)
   Genes: BSNT_04501 or BSNT_04502
   KEGG R00948

7. UTP:N-acetyl-alpha-D-glucosamine-1-phosphate uridylyltransferase (MNXR5200_i), EC 2.7.7.23
   H(+) + diphosphate(3-) + UDP-N-acetyl-alpha-D-glucosamine(2-) <=> H(+) + UTP (3-) + N-acetyl-alpha-D-glucosamine 1-phosphate(2-)  (intracellular)
   Genes: BSNT_00087
   KEGG R00416

8. Acetyl-CoA:D-glucosamine-1-phosphate N-acetyltransferase (MNXR2417_i), EC 2.3.1.157
   H(+) + CoA + N-acetyl-alpha-D-glucosamine 1-phosphate(2-) <=> acetyl-CoA(4-) + alpha-D-glucosamine 1-phosphate(1-)  (intracellular)
   Genes: BSNT_00087
   KEGG R05332

9. acetyl-CoA:D-glucosamine-6-phosphate N-acetyltransferase (MNXR375_i), EC 2.3.1.4
   H(+) + CoA + N-acetyl-D-glucosamine 6-phosphate <=> acetyl-CoA(4-) + 2-ammonio-2-deoxy-D-glucopyranose 6-phosphate(1-)  (intracellular)
   Genes: BSNT_05329
   KEGG R02058

10. L-glutamine:D-fructose-6-phosphate isomerase (deaminating) (MNXR37162_i), EC 2.6.1.16
   L-glutamine zwitterion + beta-D-fructofuranose 6-phosphate(2-) <=> 2-ammonio-2-deoxy-D-glucopyranose 6-phosphate(1-) + L-glutamate  (intracellular)
   Genes: BSNT_00348 or BSNT_00419 or BSNT_01654 or BSNT_05330
   KEGG R00768

11. D-glucosamine-6-phosphate aminohydrolase (ketol isomerizing) (MNXR37125_i), EC 3.5.99.6
   H2O + 2-ammonio-2-deoxy-D-glucopyranose 6-phosphate(1-) <=> NH4(+) + beta-D-fructofuranose 6-phosphate(2-)  (intracellular)
   Genes: BSNT_00419 or BSNT_05330 or BSNT_01654 or BSNT_00348
   KEGG R00765

12. alpha-D-Glucose 6-phosphate ketol-isomerase (MNXR35757_i), EC 5.3.1.9
   beta-D-fructofuranose 6-phosphate(2-) <=> alpha-D-glucose 6-phosphate(2-)  (intracellular)
   Genes: BSNT_04619
   KEGG R02740

13. Protein-N(pai)-phosphohistidine:sugar N(pai)-phosphotransferase (MNXR15133_i), EC 2.7.1.69
   2 H(+) + alpha-D-glucose 6-phosphate(2-) + Protein histidine <=> D-glucopyranose + Protein N(pi)-phospho-L-histidine  (intracellular)
   Genes: BSNT_03311
   KEGG R02738

14. Protein-N(pai)-phosphohistidine:sugar N(pai)-phosphotransferase (MNXR15097_i), EC 2.7.1.69
   2 H(+) + D-mannopyranose 6-phosphate(2-) + Protein histidine <=> D-mannopyranose + Protein N(pi)-phospho-L-histidine  (intracellular)
   Genes: BSNT_03919 or BSNT_03920
   KEGG R02630

15. Protein-N(pai)-phosphohistidine:sugar N(pai)-phosphotransferase (MNXR18215_i), EC 2.7.1.69
   2 H(+) + N-acetyl-beta-muramate 6-phosphate + Protein histidine <=> N-acetylmuramate + Protein N(pi)-phospho-L-histidine  (intracellular)
   Genes: BSNT_03311
   KEGG R08559

16. Protein-N(pai)-phosphohistidine:sugar N(pai)-phosphotransferase (MNXR15098_i), EC 2.7.1.69
   2 H(+) + 2-ammonio-2-deoxy-D-glucopyranose 6-phosphate(1-) + Protein histidine <=> 2-ammonio-2-deoxy-D-glucopyranose + Protein N(pi)-phospho-L-histidine  (intracellular)
   Genes: BSNT_00418 or BSNT_02329
   KEGG R02631

17. Protein-N(pai)-phosphohistidine:sugar N(pai)-phosphotransferase (MNXR15961_i), EC 2.7.1.69
   2 H(+) + N-acetyl-D-glucosamine 6-phosphate + Protein histidine <=> N-acetyl-D-glucosamine + Protein N(pi)-phospho-L-histidine  (intracellular)
   Genes: BSNT_01290
   KEGG R05199

18. chitobiose N-acetylglucosaminohydrolase (MNXR5635_i), EC 3.2.1.52
   N,N'-diacetylchitobiose + H2O <=> 2 N-acetyl-D-glucosamine  (intracellular)
   Genes: BSNT_00317
   KEGG R00022, R06141

19. ATP:D-mannose 6-phosphotransferase (MNXR2949_i), EC 2.7.1.1, 2.7.1.7
   H(+) + D-mannopyranose 6-phosphate(2-) + ADP <=> D-mannopyranose + ATP  (intracellular)
   Genes: BSNT_03919 or BSNT_03920
   KEGG R01326

20. ATP:alpha-D-glucose 6-phosphotransferase (MNXR14890_i), EC 2.7.1.1, 2.7.1.2
   H(+) + alpha-D-glucose 6-phosphate(2-) + ADP <=> ATP + alpha-D-glucose  (intracellular)
   Genes: BSNT_03710
   KEGG R01786

21. Polyphosphate:D-glucose 6-phosphotransferase (MNXR14977_i), EC 2.7.1.63
   an oligophosphate + alpha-D-glucose <=> an oligophosphate + alpha-D-glucose 6-phosphate(2-)  (intracellular)
   Genes: BSNT_03710
   KEGG R02189

22. ATP:D-fructose 6-phosphotransferase (MNXR35952_i), EC 2.7.1.1, 2.7.1.4
   H(+) + ADP + beta-D-fructofuranose 6-phosphate(2-) <=> beta-D-fructofuranose + ATP  (intracellular)
   Genes: BSNT_01010 or BSNT_01057
   KEGG R00760, R00867

23. D-mannose-6-phosphate aldose-ketose-isomerase (MNXR35641_i), EC 5.3.1.8
   beta-D-fructofuranose 6-phosphate(2-) <=> D-mannopyranose 6-phosphate(2-)  (intracellular)
   Genes: BSNT_02037 or BSNT_05457
   KEGG R00772, R01819

24. N-Acetyl-D-glucosamine-6-phosphate amidohydrolase (MNXR542_i), EC 3.5.1.25
   H2O + N-acetyl-D-glucosamine 6-phosphate <=> acetate + 2-ammonio-2-deoxy-D-glucopyranose 6-phosphate(1-)  (intracellular)
   Genes: BSNT_05329
   KEGG R02059

25. D-Glucosamine 1-phosphate 1,6-phosphomutase (MNXR4183_i), EC 5.4.2.10, 5.4.2.2
   alpha-D-glucosamine 1-phosphate(1-) <=> 2-ammonio-2-deoxy-D-glucopyranose 6-phosphate(1-)  (intracellular)
   Genes: BSNT_00347
   KEGG R02060

26. UTP:alpha-D-galactose-1-phosphate uridylyltransferase (MNXR55540_i), EC 2.7.7.10
   H(+) + diphosphate(3-) + UDP-alpha-D-galactose <=> H(+) + UTP (3-) + alpha-D-galactose 1-phosphate(2-)  (intracellular)
   Genes: BSNT_05842
   KEGG R00502

27. ATP:D-galactose 1-phosphotransferase (MNXR32659_i), EC 2.7.1.6
   H(+) + alpha-D-galactose 1-phosphate(2-) + ADP <=> ATP + D-galactopyranose  (intracellular)
   Genes: BSNT_05843
   KEGG R01092

28. UDP-N-acetyl-D-glucosamine 2-epimerase (MNXR55977_i), EC 3.2.1.-, 3.2.1.183, 5.1.3.14
   H2O + UDP-N-acetyl-alpha-D-glucosamine(2-) <=> H(+) + UDP + N-acetyl-alpha-D-mannosamine  (intracellular)
   Genes: BSNT_05437
   KEGG R00414

29. phosphoenolpyruvate:N-acetyl-D-mannosamine C-(1-carboxyvinyl)transferase (phosphate-hydrolysing, 2-carboxy-2-oxoethyl-forming) (MNXR59284_i), EC 2.5.1.56, 4.1.3.19
   H2O + N-acetyl-alpha-D-mannosamine + phosphoenolpyruvate <=> N-acetylneuraminate + phosphate  (intracellular)
   Genes: BSNT_05794
   KEGG R01804

30. UDP-N-acetyl-D-glucosamine 2-epimerase (MNXR55976_i), EC 5.1.3.14
   UDP-N-acetyl-alpha-D-glucosamine(2-) <=> UDP-N-acetyl-alpha-D-mannosamine  (intracellular)
   Genes: BSNT_05437
   KEGG R00420

31. Phosphoenolpyruvate:UDP-N-acetyl-D-glucosamine 1-carboxyvinyl-transferase (MNXR55980_i), EC 2.5.1.7
   UDP-N-acetyl-alpha-D-glucosamine(2-) + phosphoenolpyruvate <=> UDP-N-acetyl-3-O-(1-carboxylatovinyl)-alpha-D-glucosamine + phosphate  (intracellular)
   Genes: BSNT_05616 or BSNT_05666
   KEGG R00660

32. UDP-N-acetylmuramate:NADP+ oxidoreductase (MNXR56251_i), EC 1.1.1.158
   H(+) + NADH(2-) + UDP-N-acetyl-3-O-(1-carboxylatovinyl)-alpha-D-glucosamine <=> UDP-N-acetyl-alpha-D-muramate + NAD(+)  (intracellular)
   Genes: BSNT_02516
   KEGG R03191

33. UDP-glucose:NAD+ 6-oxidoreductase (MNXR24865_i), EC 1.1.1.22
   H2O + UDP-D-glucose(2-) + 2 NAD(+) <=> 3 H(+) + 2 NADH(2-) + UDP-alpha-D-glucuronate(3-)  (intracellular)
   Genes: BSNT_04490 or BSNT_05418 or BSNT_05530
   KEGG R00286

34. UDP-N-acetylmuramate:NADP+ oxidoreductase (MNXR55988_i), EC 1.1.1.158
   H(+) + UDP-N-acetyl-3-O-(1-carboxylatovinyl)-alpha-D-glucosamine + NADPH <=> NADP(+) + UDP-N-acetyl-alpha-D-muramate  (intracellular)
   Genes: BSNT_02516
   KEGG R03192

35. N-acetylmuramate 6-phosphate hydro-lyase (N-acetyl-D-glucosamine 6-phosphate forming) (MNXR393_i), EC 4.2.1.126
   (R)-lactate + N-acetyl-D-glucosamine 6-phosphate <=> N-acetyl-beta-muramate 6-phosphate + H2O  (intracellular)
   Genes: BSNT_00323
   KEGG R08555

36. CDPglucose 4,6-hydro-lyase (MNXR15051_i), EC 4.2.1.45
   CDP-4-dehydro-6-deoxy-D-glucose(2-) + H2O <=> CDP-D-glucose(2-)  (intracellular)
   Genes: BSNT_01244
   KEGG R02426

37. phosphoenolpyruvate:N-acetyl-D-mannosamine-6-phosphate C-(1-carboxyvinyl)transferase (phosphate-hydrolysing, 2-carboxy-2-oxoethyl-forming) (MNXR54955_i), EC 2.5.1.56, 2.5.1.57
   N-acetyl-D-mannosamine-6-phosphate + H2O + phosphoenolpyruvate <=> N-acetylneuraminate-9-phosphate + phosphate  (intracellular)
   Genes: BSNT_05794
   KEGG R04435

38. D-xylose xylohydrolase (MNXR14817_i), EC 3.2.1.37
   H2O + 1,4-beta-D-Xylan <=> D-xylose + 1,4-beta-D-Xylan  (intracellular)
   Genes: BSNT_02902
   KEGG R01433, R06203

39. alpha-L-arabinan arabinofuranohydrolase (MNXR14886_i), EC 3.2.1.55
   H2O + Arabinan <=> L-arabinopyranose + Arabinan  (intracellular)
   Genes: BSNT_03005 or BSNT_04160 or BSNT_04194
   KEGG R01762

Genes: BSNT_03311, BSNT_04619, BSNT_01603, BSNT_03710, BSNT_03010, BSNT_04489, BSNT_05440, BSNT_04490, BSNT_05418, BSNT_05530, BSNT_03919, BSNT_03920, BSNT_01010, BSNT_01057, BSNT_02037, BSNT_05457, BSNT_05948, BSNT_05842, BSNT_05843, BSNT_00348, BSNT_00419, BSNT_01654, BSNT_05330, BSNT_02902, BSNT_01243, BSNT_04501, BSNT_04502, BSNT_00087, BSNT_05437, BSNT_05329, BSNT_00347, BSNT_05616, BSNT_05666, BSNT_02516, BSNT_05794, BSNT_00323, BSNT_00317, BSNT_00418, BSNT_02329, BSNT_01290, BSNT_01244, BSNT_03005, BSNT_04160, BSNT_04194